A KEGG organism pathway
Organism: Alcanivorax sp. NBRC 101098 (Prokaryotes > Bacteria > other Gammaproteobacteria > Alcanivorax)
Derived from the reference map by orthology, which does not show that the pathway is active here.

Reaction sequence 1
Step 1: D-Fructose 6-phosphate => D-Glucosamine 6-phosphate. L-Glutamine + D-Fructose 6-phosphate <=> L-Glutamate + D-Glucosamine 6-phosphate (R00768, EC 2.6.1.16). Catalysed by glutamine---fructose-6-phosphate transaminase (isomerizing): AS19_27920.
Step 2: D-Glucosamine 6-phosphate => alpha-D-Glucosamine 1-phosphate. alpha-D-Glucosamine 1-phosphate <=> D-Glucosamine 6-phosphate (R02060, EC 5.4.2.10). Catalysed by phosphoglucosamine mutase: AS19_03350.
Step 3: alpha-D-Glucosamine 1-phosphate => N-Acetyl-alpha-D-glucosamine 1-phosphate. Acetyl-CoA + alpha-D-Glucosamine 1-phosphate <=> CoA + N-Acetyl-alpha-D-glucosamine 1-phosphate (R05332, EC 2.3.1.157). Catalysed by bifunctional UDP-N-acetylglucosamine pyrophosphorylase / glucosamine-1-phosphate N-acetyltransferase: AS19_27930.
Step 4: N-Acetyl-alpha-D-glucosamine 1-phosphate => UDP-N-acetyl-alpha-D-glucosamine. UTP + N-Acetyl-alpha-D-glucosamine 1-phosphate <=> Diphosphate + UDP-N-acetyl-alpha-D-glucosamine (R00416, EC 2.7.7.23). Catalysed by bifunctional UDP-N-acetylglucosamine pyrophosphorylase / glucosamine-1-phosphate N-acetyltransferase: AS19_27930.
Step 5: UDP-N-acetyl-alpha-D-glucosamine => UDP-N-acetyl-3-(1-carboxyvinyl)-D-glucosamine. Phosphoenolpyruvate + UDP-N-acetyl-alpha-D-glucosamine <=> UDP-N-acetyl-3-(1-carboxyvinyl)-D-glucosamine + Orthophosphate (R00660, EC 2.5.1.7). Catalysed by UDP-N-acetylglucosamine 1-carboxyvinyltransferase: AS19_05770.
Step 6: UDP-N-acetyl-3-(1-carboxyvinyl)-D-glucosamine => UDP-N-acetylmuramate. UDP-N-acetylmuramate + NAD+ <=> UDP-N-acetyl-3-(1-carboxyvinyl)-D-glucosamine + NADH + H+ (R03191, EC 1.3.1.98). Catalysed by UDP-N-acetylmuramate dehydrogenase: AS19_11250. Alternatively: UDP-N-acetylmuramate + NADP+ <=> UDP-N-acetyl-3-(1-carboxyvinyl)-D-glucosamine + NADPH + H+ (R03192, EC 1.3.1.98). Catalysed by UDP-N-acetylmuramate dehydrogenase: AS19_11250.

Reaction sequence 2
Step 1: D-Ribulose 5-phosphate => D-Arabinose 5-phosphate. D-Arabinose 5-phosphate <=> D-Ribulose 5-phosphate (R01530, EC 5.3.1.13). Catalysed by arabinose-5-phosphate isomerase: AS19_05740.
Step 2: D-Arabinose 5-phosphate => 3-Deoxy-D-manno-octulosonate 8-phosphate. 3-Deoxy-D-manno-octulosonate 8-phosphate + Orthophosphate <=> Phosphoenolpyruvate + D-Arabinose 5-phosphate + H2O (R03254, EC 2.5.1.55). Catalysed by 2-dehydro-3-deoxyphosphooctonate aldolase (KDO 8-P synthase): AS19_12320.
Step 3: 3-Deoxy-D-manno-octulosonate 8-phosphate => 3-Deoxy-D-manno-octulosonate. 3-Deoxy-D-manno-octulosonate 8-phosphate + H2O <=> 3-Deoxy-D-manno-octulosonate + Orthophosphate (R03350, EC 3.1.3.45). Catalysed by 3-deoxy-D-manno-octulosonate 8-phosphate phosphatase (KDO 8-P phosphatase): AS19_05730.
Step 4: 3-Deoxy-D-manno-octulosonate => CMP-3-deoxy-D-manno-octulosonate. CTP + 3-Deoxy-D-manno-octulosonate <=> Diphosphate + CMP-3-deoxy-D-manno-octulosonate (R03351, EC 2.7.7.38). Catalysed by 3-deoxy-manno-octulosonate cytidylyltransferase (CMP-KDO synthetase): AS19_11230.

Reaction sequence 3
Step 1: D-Glucose 1-phosphate => dTDP-glucose. dTTP + D-Glucose 1-phosphate <=> Diphosphate + dTDP-glucose (R02328, EC 2.7.7.24). Catalysed by glucose-1-phosphate thymidylyltransferase: AS19_09720.
Step 2: dTDP-glucose => dTDP-4-oxo-6-deoxy-D-glucose. dTDP-glucose <=> dTDP-4-oxo-6-deoxy-D-glucose + H2O (R06513, EC 4.2.1.46). Catalysed by dTDP-glucose 4,6-dehydratase: AS19_09700.
Step 3: dTDP-4-oxo-6-deoxy-D-glucose <=> dTDP-4-dehydro-beta-L-rhamnose (R06514, EC 5.1.3.13). Catalysed by dTDP-4-dehydrorhamnose 3,5-epimerase: AS19_09730.
Step 4: dTDP-4-dehydro-beta-L-rhamnose => dTDP-L-rhamnose. dTDP-L-rhamnose + NADP+ <=> dTDP-4-dehydro-beta-L-rhamnose + NADPH + H+ (R02777, EC 1.1.1.133). Catalysed by dTDP-4-dehydrorhamnose reductase: AS19_09710.

Reaction sequence 4
Step 1: UDP-N-acetyl-alpha-D-glucosamine => UDP-N-acetyl-2-amino-2-deoxy-D-glucuronate. UDP-N-acetyl-alpha-D-glucosamine + 2 NAD+ + H2O <=> UDP-N-acetyl-2-amino-2-deoxy-D-glucuronate + 2 NADH + 2 H+ (R00421, EC 1.1.1.136). Catalysed by UDP-N-acetyl-D-glucosamine/UDP-N-acetyl-D-galactosamine dehydrogenase: AS19_09680.
Step 2: UDP-N-acetyl-2-amino-2-deoxy-D-glucuronate <=> UDP-N-acetyl-D-galactosaminuronic acid (R08706, EC 5.1.3.45). Catalysed by UDP-N-acetylglucosamine/UDP-N-acetyl-alpha-D-glucosaminouronate 4-epimerase: AS19_09690.
Step 3: From the substrate of step 1: UDP-N-acetyl-alpha-D-glucosamine <=> UDP-N-acetyl-D-galactosamine (R00418, EC 5.1.3.7). Catalysed by UDP-N-acetylglucosamine/UDP-N-acetyl-alpha-D-glucosaminouronate 4-epimerase: AS19_09690.
Step 4: UDP-N-acetyl-D-galactosamine => UDP-N-acetyl-D-galactosaminuronic acid. UDP-N-acetyl-D-galactosamine + 2 NAD+ + H2O <=> UDP-N-acetyl-D-galactosaminuronic acid + 2 NADH + 2 H+ (R06894, EC 1.1.1.-). Catalysed by UDP-N-acetyl-D-glucosamine/UDP-N-acetyl-D-galactosamine dehydrogenase: AS19_09680.

Reaction sequence 5
Step 1: 1,6-Anhydro-N-acetyl-beta-muramate => N-Acetylmuramic acid 6-phosphate. ATP + 1,6-Anhydro-N-acetyl-beta-muramate + H2O <=> ADP + N-Acetylmuramic acid 6-phosphate (R12755, EC 2.7.1.170). Catalysed by anhydro-N-acetylmuramic acid kinase: AS19_03760.
Step 2: N-Acetylmuramic acid 6-phosphate => N-Acetylmuramate. N-Acetylmuramic acid 6-phosphate + H2O <=> N-Acetylmuramate + Orthophosphate (R11785, EC 3.1.3.105). Catalysed by N-acetyl-D-muramate 6-phosphate phosphatase: AS19_18090.
Step 3: N-Acetylmuramate => N-Acetylmuramic acid alpha-1-phosphate. N-Acetylmuramate + ATP <=> N-Acetylmuramic acid alpha-1-phosphate + ADP (R11024, EC 2.7.1.221). Catalysed by N-acetylmuramate 1-kinase: AS19_21080.
Step 4: N-Acetylmuramic acid alpha-1-phosphate => UDP-N-acetylmuramate. N-Acetylmuramic acid alpha-1-phosphate + UTP <=> UDP-N-acetylmuramate + Diphosphate (R11025, EC 2.7.7.99). Catalysed by N-acetyl-alpha-D-muramate 1-phosphate uridylyltransferase: AS19_21070.

Reaction sequence 6
Step 1: D-Fructose 6-phosphate <=> D-Mannose 6-phosphate. D-Mannose 6-phosphate <=> D-Fructose 6-phosphate (R00772, EC 5.3.1.8). Catalysed by mannose-1-phosphate guanylyltransferase / mannose-6-phosphate isomerase: AS19_04090.
Step 2: D-Mannose 6-phosphate <=> D-Mannose 1-phosphate (R01818, EC 5.4.2.8). Catalysed by phosphomannomutase / phosphoglucomutase: AS19_02180, AS19_09990.
Step 3: D-Mannose 1-phosphate => GDP-mannose. GTP + D-Mannose 1-phosphate <=> Diphosphate + GDP-mannose (R00885, EC 2.7.7.13). Catalysed by mannose-1-phosphate guanylyltransferase / mannose-6-phosphate isomerase: AS19_04090.

Reaction sequence 7 (genes listed for only part of it)
Step 1: Sedoheptulose 7-phosphate <=> D-glycero-beta-D-manno-Heptose 7-phosphate (R05645, EC 5.3.1.28). Catalysed by D-sedoheptulose 7-phosphate isomerase: AS19_06010.
Step 2: D-glycero-beta-D-manno-Heptose 7-phosphate => D-glycero-beta-D-manno-Heptose 1,7-bisphosphate. ATP + D-glycero-beta-D-manno-Heptose 7-phosphate <=> ADP + D-glycero-beta-D-manno-Heptose 1,7-bisphosphate (R05646, EC 2.7.1.167). Catalysed by D-beta-D-heptose 7-phosphate kinase / D-beta-D-heptose 1-phosphate adenosyltransferase: AS19_23530.
Step 3: D-glycero-beta-D-manno-Heptose 1,7-bisphosphate => D-glycero-beta-D-manno-Heptose 1-phosphate. D-glycero-beta-D-manno-Heptose 1,7-bisphosphate + H2O <=> D-glycero-beta-D-manno-Heptose 1-phosphate + Orthophosphate (R05647, EC 3.1.3.82). Catalysed by D-glycero-D-manno-heptose 1,7-bisphosphate phosphatase: AS19_00070.
Step 4: D-glycero-beta-D-manno-Heptose 1-phosphate => ADP-D-glycero-beta-D-manno-heptose. ATP + D-glycero-beta-D-manno-Heptose 1-phosphate <=> Diphosphate + ADP-D-glycero-beta-D-manno-heptose (R05644, EC 2.7.7.70). Catalysed by D-beta-D-heptose 7-phosphate kinase / D-beta-D-heptose 1-phosphate adenosyltransferase: AS19_23530.
Step 5: ADP-D-glycero-beta-D-manno-heptose => ADP-L-glycero-beta-D-manno-heptose. Reaction R05176. No gene is listed for this step.

Reaction sequence 8 (genes listed for only part of it)
Step 1: alpha-D-Glucose => alpha-D-Glucose 6-phosphate. Reaction R01786 or R02189. No gene is listed for this step.
Step 2: alpha-D-Glucose 6-phosphate => D-Glucose 1-phosphate. D-Glucose 1-phosphate <=> alpha-D-Glucose 6-phosphate (R00959, EC 5.4.2.2). Catalysed by phosphomannomutase / phosphoglucomutase: AS19_02180, AS19_09990.
Step 3: D-Glucose 1-phosphate => UDP-glucose. UTP + D-Glucose 1-phosphate <=> Diphosphate + UDP-glucose (R00289, EC 2.7.7.9). Catalysed by UTP--glucose-1-phosphate uridylyltransferase: AS19_09960.

Reaction sequence 9 (genes listed for only part of it)
Step 1: Sedoheptulose 7-phosphate <=> D-glycero-alpha-D-manno-Heptose 7-phosphate (R09769, EC 5.3.1.28). Catalysed by D-sedoheptulose 7-phosphate isomerase: AS19_06010.
Step 2: D-glycero-alpha-D-manno-Heptose 7-phosphate => D-glycero-alpha-D-manno-Heptose 1,7-bisphosphate. Reaction R09770. No gene is listed for this step.
Step 3: D-glycero-alpha-D-manno-Heptose 1,7-bisphosphate => D-glycero-alpha-D-manno-Heptose 1-phosphate. D-glycero-alpha-D-manno-Heptose 1,7-bisphosphate + H2O <=> D-glycero-alpha-D-manno-Heptose 1-phosphate + Orthophosphate (R09771, EC 3.1.3.83). Catalysed by D-glycero-D-manno-heptose 1,7-bisphosphate phosphatase: AS19_00070.
Step 4: D-glycero-alpha-D-manno-Heptose 1-phosphate => GDP-D-glycero-alpha-D-manno-heptose. Reaction R09772. No gene is listed for this step.

Further reactions
- UDP-N-acetyl-alpha-D-glucosamine => UDP-2-acetamido-4-dehydro-2,6-dideoxyglucose. UDP-N-acetyl-alpha-D-glucosamine <=> UDP-2-acetamido-4-dehydro-2,6-dideoxyglucose + H2O (R10266, EC 4.2.1.135). Catalysed by UDP-N-acetylglucosamine 4,6-dehydratase: AS19_09900.
- CDP-4-dehydro-6-deoxy-D-glucose => CDP-4-dehydro-3,6-dideoxy-D-glucose. CDP-4-dehydro-3,6-dideoxy-D-glucose + NAD+ + H2O <=> CDP-4-dehydro-6-deoxy-D-glucose + NADH + H+ (R03391, EC 1.17.1.1). Catalysed by CDP-4-dehydro-6-deoxyglucose reductase, E3: AS19_23790.
- CDP-4-dehydro-6-deoxy-D-glucose => CDP-4-dehydro-3,6-dideoxy-D-glucose. CDP-4-dehydro-3,6-dideoxy-D-glucose + NADP+ + H2O <=> CDP-4-dehydro-6-deoxy-D-glucose + NADPH + H+ (R03392, EC 1.17.1.1). Catalysed by CDP-4-dehydro-6-deoxyglucose reductase, E3: AS19_23790.
- UDP-glucose => UDP-glucuronate. UDP-glucose + H2O + 2 NAD+ <=> UDP-glucuronate + 2 NADH + 2 H+ (R00286, EC 1.1.1.22). Catalysed by UDPglucose 6-dehydrogenase: AS19_09940, AS19_09970.
- UDP-glucose <=> UDP-alpha-D-galactose (R00291, EC 5.1.3.2). Catalysed by UDP-glucose 4-epimerase: AS19_10000.
- GDP-mannose => GDP-D-mannuronate. GDP-mannose + H2O + 2 NAD+ <=> GDP-D-mannuronate + 2 NADH + 2 H+ (R00880, EC 1.1.1.132). Catalysed by GDP-mannose 6-dehydrogenase: AS19_03970.
- alpha-D-Glucose 6-phosphate <=> D-Fructose 6-phosphate (R13199, EC 5.3.1.9). Catalysed by glucose-6-phosphate isomerase: AS19_09980.
- N-Acetyl-D-glucosamine => N-Acetyl-alpha-D-glucosamine 1-phosphate. N-Acetyl-D-glucosamine + ATP <=> N-Acetyl-alpha-D-glucosamine 1-phosphate + ADP (R08968, EC 2.7.1.162, 2.7.1.-). Catalysed by N-acetylmuramate 1-kinase: AS19_21080.

Name of this pathway: Biosynthesis of nucleotide sugars - Alcanivorax sp. NBRC 101098
KEGG pathway aln01250
Class: Pathway map

Modules complete in this genome
- CMP-KDO biosynthesis, ribulose-5P => CMP-KDO (M00063)
- dTDP-L-Rha biosynthesis, Glc-1P => dTDP-L-Rha (M00793)
- UDP-GlcNAc biosynthesis, prokaryotes, Fru-6P => UDP-GlcNAc (M00909)
- UDP-MurNAc biosynthesis, Fru-6P => UDP-MurNAc (M00995)
- UDP-GalNAcA biosynthesis, UDP-GlcNAc => UDP-GalNAcA (M01036)
- UDP-MurNAc biosynthesis, anhMurNAc => UDP-MurNAc (M00996)
- GDP-Man biosynthesis, Fru-6P => GDP-Man (M01000)
